# Quorum sensing - Mycoplasma suis KI3806
KEGG pathway msk02024
Organism: Mycoplasma suis KI3806 (Prokaryotes > Bacteria > Mycoplasmatota > Mycoplasma)
The steps and any description are KEGG's general ones. This genome's genes are matched to them by orthology.
Only part of this genome's gene assignments is listed here.
Class: Cellular Processes > Cellular community - prokaryotes

Genes
* secA (MSUIS_06830): preprotein translocase subunit SecA [K03070; EC 7.4.2.8]
* secY (MSUIS_03780): preprotein translocase subunit SecY [K03076]
* ffh (MSUIS_00180): signal recognition particle subunit SRP54 [K03106; EC 3.6.5.4]
* ftsY (MSUIS_07690): fused signal recognition particle receptor [K03110]
* oxaA (MSUIS_08090): YidC/Oxa1 family membrane protein insertase [K03217]
